AGORA2 Shigella flexneri 5 str 8401: Pyruvate metabolism
Organism: Shigella flexneri 5 str 8401
23 reactions and 34 genes.

1. acetaldehyde dehydrogenase (acetylating) (ACALD), EC 1.2.1.10
   Acetaldehyde + Coenzyme A + Nicotinamide adenine dinucleotide ⇌ Acetyl-CoA + proton + Nicotinamide adenine dinucleotide - reduced  (cytosol)
   Genes: SFV_RS06970
   MetaNetX MNXR353

2. Acetyl-CoA:carbon-dioxide ligase (ADP-forming) (ACCOACL), EC 6.4.1.2
   Acetyl-CoA + Carboxybiotin-carboxyl-carrier protein → Holocarboxylase (biotin covalent bound to Lys residue of apoC) + Malonyl-CoA  (cytosol)
   Genes: SFV_RS00915 and SFV_RS13300
   MetaNetX MNXR48676

3. Pyruvate-flavodoxin oxidoreductase (EC 1.2.7.-) (POR4), EC 1.2.7.1
   Acetyl-CoA + Carbon dioxide + Reduced ferredoxin ⇌ Coenzyme A + Oxidized ferredoxin + proton + Pyruvate  (cytosol)
   Genes: SFV_RS10105
   MetaNetX MNXR84837

4. D-Lactate Dehydrogenase (LDH_D), EC 1.1.1.28
   D-lactate + Nicotinamide adenine dinucleotide ⇌ proton + Nicotinamide adenine dinucleotide - reduced + Pyruvate  (cytosol)
   Genes: SFV_RS10060 or SFV_RS12370
   Rhea 16372; KEGG R00704; MetaNetX MNXR101037

5. pyruvate formate lyase (PFL), EC 2.3.1.54
   Coenzyme A + Pyruvate → Acetyl-CoA + Formate  (cytosol)
   Genes: (SFV_RS04485 or SFV_RS17430 or SFV_RS27930 or SFV_RS05020 or SFV_RS22145) or (SFV_RS04490 or SFV_RS22150 or SFV_RS05015)
   MetaNetX MNXR4175

6. phosphotransacetylase (PTAr), EC 2.3.1.8
   Acetyl-CoA + hydrogenphosphate ⇌ Acetyl phosphate + Coenzyme A  (cytosol)
   Genes: SFV_RS13195
   MetaNetX MNXR4502

7. acetate kinase (ACKr), EC 2.7.2.1
   Acetate + ATP ⇌ Acetyl phosphate + ADP  (cytosol)
   Genes: SFV_RS13190 or SFV_RS17435
   MetaNetX MNXR390

8. acylphosphatase (2) (ACYP_2), EC 3.6.1.7
   Acetyl phosphate + Water → Acetate + proton + hydrogenphosphate  (cytosol)
   Genes: SFV_RS05415
   MetaNetX MNXR461

9. pyruvate oxidase (POX), EC 1.2.2.2
   Water + Pyruvate + Ubiquinone-8 → Acetate + Carbon dioxide + Ubiquinol-8  (cytosol)
   Genes: SFV_RS04780
   MetaNetX MNXR55841

10. 2-Oxogluterate synthase (AKGS), EC 1.2.4.2, 1.8.1.4, 2.3.1.61
   Carbon dioxide + Nicotinamide adenine dinucleotide - reduced + Succinyl-CoA → 2-Oxoglutarate + Coenzyme A + Nicotinamide adenine dinucleotide  (cytosol)
   Genes: SFV_RS03380 or SFV_RS03375
   MetaNetX MNXR595

11. alcohol dehydrogenase (glycerol) (ALCD19), EC 1.1.1.1
   D-Glyceraldehyde + proton + Nicotinamide adenine dinucleotide - reduced ⇌ Glycerol + Nicotinamide adenine dinucleotide  (cytosol)
   Genes: SFV_RS06970 or SFV_RS23290 or SFV_RS21740
   MetaNetX MNXR68334

12. Lactaldehyde Dehydrogenase (LCADi), EC 1.2.1.22
   Water + (S)-lactaldehyde + Nicotinamide adenine dinucleotide → 2 proton + L-lactate + Nicotinamide adenine dinucleotide - reduced  (cytosol)
   Genes: SFV_RS21745 or SFV_RS09985
   Rhea 14280; KEGG R01446; MetaNetX MNXR101018

13. L-Lactate dehydrogenase, irreversible (L_LACD)
   2 Ferricytochrome c + L-lactate → 2 Ferrocytochrome C + 2 proton + Pyruvate  (cytosol)
   Genes: SFV_RS21655

14. L-Lactate dehydrogenase (ubiquinone) (L_LACD2), EC 1.1.2.3
   L-lactate + Ubiquinone-8 → Pyruvate + Ubiquinol-8  (cytosol)
   Genes: SFV_RS21655
   MetaNetX MNXR55668

15. L-Lactate dehydrogenase (menaquinone) (L_LACD3), EC 1.1.2.3
   L-lactate + Menaquinone 8 → Menaquinol 8 + Pyruvate  (cytosol)
   Genes: SFV_RS21655
   MetaNetX MNXR69304

16. Malic Enzyme (NADP) (ME2), EC 1.1.1.40
   L-malate + Nicotinamide adenine dinucleotide phosphate → Carbon dioxide + Nicotinamide adenine dinucleotide phosphate - reduced + Pyruvate  (cytosol)
   Genes: SFV_RS13960
   Rhea 18256; KEGG R00216; MetaNetX MNXR101443

17. phosphoenolpyruvate carboxylase, reversible (PPCr), EC 4.1.1.31
   proton + Oxaloacetate + hydrogenphosphate ⇌ Carbon dioxide + Water + Phosphoenolpyruvate  (cytosol)
   Genes: SFV_RS22170
   MetaNetX MNXR4381

18. Dihydroxyacetone phosphotransferase (DHAPT), EC 2.7.1.121
   glycerone + Phosphoenolpyruvate → Dihydroxyacetone phosphate + Pyruvate  (cytosol)
   Genes: SFV_RS06750 or SFV_RS06750 or SFV_RS06750 or SFV_RS06755 or SFV_RS06750 or SFV_RS06760
   MetaNetX MNXR1539

19. Methylglyoxal Synthase (MGSA), EC 4.2.3.3
   Dihydroxyacetone phosphate → methylglyoxal + hydrogenphosphate  (cytosol)
   Genes: SFV_RS05385
   Rhea 17940; KEGG R01016; MetaNetX MNXR101551

20. Lactoylglutathione Lyase (LGTHL), EC 4.4.1.5
   Reduced glutathione + methylglyoxal → (R)-S-lactoylglutathionate(1-)  (cytosol)
   Genes: SFV_RS09330
   Rhea 19072; KEGG R02530; MetaNetX MNXR100355

21. Hydroxyacylglutathione Hydrolase (GLYOX), EC 3.1.2.6
   Water + (R)-S-lactoylglutathionate(1-) → Reduced glutathione + proton + D-lactate  (cytosol)
   Genes: SFV_RS01055
   Rhea 25248; KEGG R01736; MetaNetX MNXR100353

22. D-Lactate dehydrogenase irreversible (D_LACD), EC 1.1.2.4, 1.1.2.5
   2 Ferricytochrome c + D-lactate → 2 Ferrocytochrome C + 2 proton + Pyruvate  (cytosol)
   Genes: SFV_RS10060 or SFV_RS12370
   MetaNetX MNXR68632

23. D-lactate dehydrogenase (LDH_D2), EC 1.1.2.4
   D-lactate + Ubiquinone-8 → Pyruvate + Ubiquinol-8  (cytosol)
   Genes: SFV_RS12370 or SFV_RS10060
   MetaNetX MNXR69308

Genes: SFV_RS06970, SFV_RS00915, SFV_RS13300, SFV_RS13190, SFV_RS17435, SFV_RS05415, SFV_RS03380, SFV_RS03375, SFV_RS23290, SFV_RS21740, SFV_RS06750, SFV_RS06755, SFV_RS06760, SFV_RS10060, SFV_RS12370, SFV_RS01055, SFV_RS21745, SFV_RS09985, SFV_RS09330, SFV_RS21655, SFV_RS13960, SFV_RS05385, SFV_RS04485, SFV_RS17430, SFV_RS27930, SFV_RS05020, SFV_RS22145, SFV_RS04490, SFV_RS22150, SFV_RS05015, SFV_RS10105, SFV_RS04780, SFV_RS22170, SFV_RS13195